One subsystem of Generated by homology with MetaCyc database (JunGeng/Microbiota-D3), a genome-scale metabolic model of Streptococcus sp. M143: 5 reactions and 5 genes.

reaction | equation | compartment | EC | gene rule | PMID
glycerol-3-phosphate dehydrogenase | glycerone phosphate + NADH-P-OR-NOP + H+ → sn-glycerol 3-phosphate + NAD(P)+ | system | 1.1.1.94 | WP_000745031.1 | -
acyl phosphate:glycerol-3-phosphate acyltransferase | Acyl-Phosphates + sn-glycerol 3-phosphate → ACYL-SN-GLYCEROL-3P + phosphate | system | - | WP_009013955.1 | -
1-acylglycerol-3-phosphate acyltransferase;lysophosphatidate acyltransferase;acyl-[acp]:1-acyl-sn-glycerol-3-phosphate 2-O-acyltransferase;1-acyl-sn-gylcerol-3-phosphate acyl transferase | Acyl-[acyl-carrier protein] + ACYL-SN-GLYCEROL-3P → Acyl carrier protein + 1-acyl-2-hexadecenoyl-sn-glycero-3-phosphate | system | 2.3.1.51 | WP_000500185.1 | -
phosphate acyltransferase | Acyl-[acyl-carrier protein] + phosphate ⇌ Acyl carrier protein + Acyl-Phosphates | system | - | WP_000717430.1 | -
phosphatidate cytidylyltransferase;CTP:phosphatidate cytidyltransferase;CDP-diacylglycerol synthase | CTP + 1-acyl-2-hexadecenoyl-sn-glycero-3-phosphate + H+ → CDP-DAG + diphosphate | system | 2.7.7.41 | WP_000159116.1 | -

Genes: WP_000745031.1, WP_000159116.1, WP_009013955.1, WP_000717430.1, WP_000500185.1

Subsystem: CDP-diacylglycerol biosynthesis III